The Consensus Genome-Scale Metabolic Model of Yeast (hongzhonglu/Unified_Yeast_GEMs_Database): Autophagy - yeast
Organism: Saccharomyces cerevisiae S288C
33 reactions and 11 genes.

1. 4PP-IP5 pyrophosphorylation to 4,5-PP2-IP4, EC 2.7.4.21
   4-diphospho-1D-myo-inositol pentakisphosphate + ATP + 2 H+ → 4,5-bis(diphospho)-1D-myo-inositol tetrakisphosphate + ADP + H2O  (cytoplasm)
   Genes: KCS1 [YDR017C]

2. 5-diphosphoinositol-1,2,3,4,6-pentakisphosphate synthase, EC 2.7.4.21
   ATP + H+ + myo-inositol hexakisphosphate → 5-diphospho-1D-myo-inositol pentakisphosphate + ADP  (cytoplasm)
   Genes: KCS1 [YDR017C]

3. 6PP-IP5 pyrophosphorylation to 5,6-PP2-IP4, EC 2.7.4.21
   6-diphospho-1D-myo-inositol pentakisphosphate + ATP + 2 H+ → 5,6-bis(diphospho)-1D-myo-inositol tetrakisphosphate + ADP + H2O  (cytoplasm)
   Genes: KCS1 [YDR017C]

4. diphosphoinositol-1,3,4,6-tetrakisphosphate synthase, EC 2.7.4.21
   ATP + 5 H+ + myo-inositol 1,3,4,5,6-pentakisphosphate + 2 phosphate → 5,6-bis(diphospho)-1D-myo-inositol tetrakisphosphate + ADP + 2 H2O  (cytoplasm)
   Genes: KCS1 [YDR017C]

5. inositol-1,4,5-triphosphate 6-kinase, nucleus, EC 2.7.1.151
   1D-myo-inositol 1,4,5-trisphosphate + ATP + H+ → 1D-myo-inositol 1,4,5,6-tetrakisphosphate + ADP  (nucleus)
   Genes: ARG82 [YDR173C]

6. inositol-1,4,5,6- tetrakisphosphate 3-kinase, nucleus, EC 2.7.1.151
   1D-myo-inositol 1,4,5,6-tetrakisphosphate + ATP + H+ → ADP + myo-inositol 1,3,4,5,6-pentakisphosphate  (nucleus)
   Genes: ARG82 [YDR173C]

7. inositol-1,4,5-trisphosphate 3-kinase, nucleus, EC 2.7.1.151
   1D-myo-inositol 1,4,5-trisphosphate + ATP + H+ → 1D-myo-inositol 1,3,4,5-tetrakisphosphate + ADP  (nucleus)
   Genes: ARG82 [YDR173C]

8. inositol-1,3,4,5-triphosphate 6-kinase, nucleus, EC 2.7.1.151
   1D-myo-inositol 1,3,4,5-tetrakisphosphate + ATP + H+ → ADP + myo-inositol 1,3,4,5,6-pentakisphosphate  (nucleus)
   Genes: ARG82 [YDR173C]

9. serine palmitotransferase, EC 2.3.1.50
   L-serine + palmitoyl-CoA → 3-ketosphinganine + CO2 + CoA  (endoplasmic reticulum)
   Genes: (TSC3 [YBR058C-A] and LCB2 [YDR062W] and LCB1 [YMR296C]) or (LCB2 [YDR062W] and LCB1 [YMR296C])

10. phosphatidylinositol 3-kinase (1-16:0, 2-16:1), vacuolar membrane, EC 2.7.1.137, 2.7.11.1
   1-phosphatidyl-1D-myo-inositol (1-16:0, 2-16:1) + ATP → H+ + ADP + 1-phosphatidyl-1D-myo-inositol 3-phosphate (1-16:0, 2-16:1)  (vacuolar membrane)
   Genes: VPS15 [YBR097W] and VPS34 [YLR240W]

11. phosphatidylinositol 3-kinase (1-16:1, 2-16:1), vacuolar membrane, EC 2.7.1.137, 2.7.11.1
   ATP + 1-phosphatidyl-1D-myo-inositol (1-16:1, 2-16:1) → H+ + ADP + 1-phosphatidyl-1D-myo-inositol 3-phosphate (1-16:1, 2-16:1)  (vacuolar membrane)
   Genes: VPS15 [YBR097W] and VPS34 [YLR240W]

12. phosphatidylinositol 3-kinase (1-18:0, 2-16:1), vacuolar membrane, EC 2.7.1.137, 2.7.11.1
   ATP + 1-phosphatidyl-1D-myo-inositol (1-18:0, 2-16:1) → H+ + ADP + 1-phosphatidyl-1D-myo-inositol 3-phosphate (1-18:0, 2-16:1)  (vacuolar membrane)
   Genes: VPS15 [YBR097W] and VPS34 [YLR240W]

13. phosphatidylinositol 3-kinase (1-18:1, 2-16:1), vacuolar membrane, EC 2.7.1.137, 2.7.11.1
   ATP + 1-phosphatidyl-1D-myo-inositol (1-18:1, 2-16:1) → H+ + ADP + 1-phosphatidyl-1D-myo-inositol 3-phosphate (1-18:1, 2-16:1)  (vacuolar membrane)
   Genes: VPS15 [YBR097W] and VPS34 [YLR240W]

14. phosphatidylinositol 3-kinase (1-16:0, 2-18:1), vacuolar membrane, EC 2.7.1.137, 2.7.11.1
   ATP + 1-phosphatidyl-1D-myo-inositol (1-16:0, 2-18:1) → H+ + ADP + 1-phosphatidyl-1D-myo-inositol 3-phosphate (1-16:0, 2-18:1)  (vacuolar membrane)
   Genes: VPS15 [YBR097W] and VPS34 [YLR240W]

15. phosphatidylinositol 3-kinase (1-16:1, 2-18:1), vacuolar membrane, EC 2.7.1.137, 2.7.11.1
   ATP + 1-phosphatidyl-1D-myo-inositol (1-16:1, 2-18:1) → H+ + ADP + 1-phosphatidyl-1D-myo-inositol 3-phosphate (1-16:1, 2-18:1)  (vacuolar membrane)
   Genes: VPS15 [YBR097W] and VPS34 [YLR240W]

16. phosphatidylinositol 3-kinase (1-18:0, 2-18:1), vacuolar membrane, EC 2.7.1.137, 2.7.11.1
   ATP + 1-phosphatidyl-1D-myo-inositol (1-18:0, 2-18:1) → H+ + ADP + 1-phosphatidyl-1D-myo-inositol 3-phosphate (1-18:0, 2-18:1)  (vacuolar membrane)
   Genes: VPS15 [YBR097W] and VPS34 [YLR240W]

17. phosphatidylinositol 3-kinase (1-18:1, 2-18:1), vacuolar membrane, EC 2.7.1.137, 2.7.11.1
   ATP + 1-phosphatidyl-1D-myo-inositol (1-18:1, 2-18:1) → H+ + ADP + 1-phosphatidyl-1D-myo-inositol 3-phosphate (1-18:1, 2-18:1)  (vacuolar membrane)
   Genes: VPS15 [YBR097W] and VPS34 [YLR240W]

18. PI 3-P phosphatase (1-16:0, 2-16:1), cytoplasm, EC 3.1.3.-, 3.1.3.36, 3.1.3.64
   H2O + 1-phosphatidyl-1D-myo-inositol 3-phosphate (1-16:0, 2-16:1) → phosphate + 1-phosphatidyl-1D-myo-inositol (1-16:0, 2-16:1)  (cytoplasm)
   Genes: YMR1 [YJR110W] or INP52 [YNL106C]

19. PI 3-P phosphatase (1-16:1, 2-16:1), cytoplasm, EC 3.1.3.-, 3.1.3.36, 3.1.3.64
   H2O + 1-phosphatidyl-1D-myo-inositol 3-phosphate (1-16:1, 2-16:1) → phosphate + 1-phosphatidyl-1D-myo-inositol (1-16:1, 2-16:1)  (cytoplasm)
   Genes: YMR1 [YJR110W] or INP52 [YNL106C]

20. PI 3-P phosphatase (1-18:0, 2-16:1), cytoplasm, EC 3.1.3.-, 3.1.3.36, 3.1.3.64
   H2O + 1-phosphatidyl-1D-myo-inositol 3-phosphate (1-18:0, 2-16:1) → phosphate + 1-phosphatidyl-1D-myo-inositol (1-18:0, 2-16:1)  (cytoplasm)
   Genes: YMR1 [YJR110W] or INP52 [YNL106C]

21. PI 3-P phosphatase (1-18:1, 2-16:1), cytoplasm, EC 3.1.3.-, 3.1.3.36, 3.1.3.64
   H2O + 1-phosphatidyl-1D-myo-inositol 3-phosphate (1-18:1, 2-16:1) → phosphate + 1-phosphatidyl-1D-myo-inositol (1-18:1, 2-16:1)  (cytoplasm)
   Genes: YMR1 [YJR110W] or INP52 [YNL106C]

22. PI 3-P phosphatase (1-16:0, 2-18:1), cytoplasm, EC 3.1.3.-, 3.1.3.36, 3.1.3.64
   H2O + 1-phosphatidyl-1D-myo-inositol 3-phosphate (1-16:0, 2-18:1) → phosphate + 1-phosphatidyl-1D-myo-inositol (1-16:0, 2-18:1)  (cytoplasm)
   Genes: YMR1 [YJR110W] or INP52 [YNL106C]

23. PI 3-P phosphatase (1-16:1, 2-18:1), cytoplasm, EC 3.1.3.-, 3.1.3.36, 3.1.3.64
   H2O + 1-phosphatidyl-1D-myo-inositol 3-phosphate (1-16:1, 2-18:1) → phosphate + 1-phosphatidyl-1D-myo-inositol (1-16:1, 2-18:1)  (cytoplasm)
   Genes: YMR1 [YJR110W] or INP52 [YNL106C]

24. PI 3-P phosphatase (1-18:0, 2-18:1), cytoplasm, EC 3.1.3.-, 3.1.3.36, 3.1.3.64
   H2O + 1-phosphatidyl-1D-myo-inositol 3-phosphate (1-18:0, 2-18:1) → phosphate + 1-phosphatidyl-1D-myo-inositol (1-18:0, 2-18:1)  (cytoplasm)
   Genes: YMR1 [YJR110W] or INP52 [YNL106C]

25. PI 3-P phosphatase (1-18:1, 2-18:1), cytoplasm, EC 3.1.3.-, 3.1.3.36, 3.1.3.64
   H2O + 1-phosphatidyl-1D-myo-inositol 3-phosphate (1-18:1, 2-18:1) → phosphate + 1-phosphatidyl-1D-myo-inositol (1-18:1, 2-18:1)  (cytoplasm)
   Genes: YMR1 [YJR110W] or INP52 [YNL106C]

26. L-aspartate transport
   H+ [vacuole] + L-asparagine [vacuole] → H+ [cytoplasm] + L-asparagine [cytoplasm]
   Genes: AVT4 [YNL101W]

27. L-glutamine transport
   H+ [vacuole] + L-glutamine [vacuole] → H+ [cytoplasm] + L-glutamine [cytoplasm]
   Genes: AVT4 [YNL101W]

28. L-isoleucine transport
   L-isoleucine [vacuole] ⇌ L-isoleucine [cytoplasm]
   Genes: ATG22 [YCL038C]

29. L-isoleucine transport
   H+ [vacuole] + L-isoleucine [vacuole] → H+ [cytoplasm] + L-isoleucine [cytoplasm]
   Genes: AVT4 [YNL101W]

30. L-leucine transport, vacuoluar
   L-leucine [vacuole] ⇌ L-leucine [cytoplasm]
   Genes: ATG22 [YCL038C]

31. L-leucine transport, vacuoluar
   H+ [vacuole] + L-leucine [vacuole] → H+ [cytoplasm] + L-leucine [cytoplasm]
   Genes: AVT4 [YNL101W]

32. L-tyrosine transport
   L-tyrosine [vacuole] ⇌ L-tyrosine [cytoplasm]
   Genes: ATG22 [YCL038C]

33. L-tyrosine transport
   H+ [vacuole] + L-tyrosine [vacuole] → H+ [cytoplasm] + L-tyrosine [cytoplasm]
   Genes: AVT4 [YNL101W]